One subsystem of Methylophilus (asaldivar93/cobra), a genome-scale metabolic model of an organism or community that the file does not name: 122 reactions and 275 genes.
The model file names no subsystems; reactions are grouped by the subsystem or pathway that their identifiers have in BiGG, VMH, KEGG or MetaCyc, so a group may be only a fragment of its pathway.

1. _RXN_16650_Meus
   C6 [cytosol] <-> CPD-17927 [periplasm] + Di trans poly cis Undecaprenyl diphosphate [periplasm]
   Genes: EG10748 or EG10605 or G7322 or G7668

2. _1852_RXN_Meus
   Ubiquinone [intramembrane] + 2 Hydroxidodioxidosulfidosulfate(1-) [cytosol] -> Tetrathionate [cytosol] + Ubiquinol [intramembrane]
   Genes: G-9553 or G-9552

3. _DIHYDROOROTATE_DEHYDROGENASE_RXN_Meus
   (S)-Dihydroorotate [cytosol] + Ubiquinone [intramembrane] <-> Ubiquinol [intramembrane] + Orotate [cytosol]
   Genes: EG10807 or AT5G23300

4. _L_LACTDEHYDROGFMN_RXN_Meus
   L-Lactate [cytosol] + Ubiquinone [intramembrane] -> Ubiquinol [intramembrane] + Pyruvate [cytosol]
   Genes: EG11963

5. _EX_PYRUVATE_Meus
   PYRUVATE [extracellular] <-> Pyruvate [cytosol]

6. _RXN_20917_Meus
   D-Lactate [cytosol] + Ubiquinone [intramembrane] -> Ubiquinol [intramembrane] + Pyruvate [cytosol]

7. _RXN0_6373_Meus
   D-Glucose [cytosol] + Ubiquinone [intramembrane] <-> Ubiquinol [intramembrane] + D Glucono 1 5 lactone [cytosol]
   Genes: EG10369

8. _RXN66_550_Meus
   Ubiquinone [intramembrane] + ETF-Reduced [cytosol] <-> Ubiquinol [intramembrane] + ETF-Oxidized [cytosol] + PROTON cy [cytosol]
   Genes: HS10326

9. _RXN_9558_Meus
   NADH [cytosol] + PROTON cy [cytosol] + a ( 2-trans-11-cis)-octadeca-2,11-dienoyl-[acyl-carrier protein] [cytosol] <-> Cis-octadec-11-enoyl-[acyl-carrier protein] (n-C18:1) [periplasm] + NAD+ [cytosol]
   Genes: EG11528

10. _NICOTINATE_DEHYDROGENASE_RXN_Meus
   Nicotinate [cytosol] + 2 Cytochromes-C-Oxidized [periplasm] + H2O [cytosol] <-> 6-Hydroxynicotinate [cytosol] + 2 PROTON cy [cytosol] + 2 a reduced c-type cytochrome [periplasm]
   Genes: G1G01-4212 or G1G01-4213

11. _CYTOCHROME_C_OXIDASE_RXN_Meus
   8 PROTON cy [cytosol] + O2 [cytosol] + 4 a reduced c-type cytochrome [periplasm] -> 4 PROTON pe [periplasm] + 2 H2O [cytosol] + 4 Cytochromes-C-Oxidized [periplasm]
   Genes: G-80517 or G-80518 or G-80513 or G-80514 or G-80515 or G-80516 or AT4G37830 or AT2G47380 or AT3G15640 or AT1G80230 or ATMG00730 or ATMG00160 or ATMG01360 or Q0045 or Q0250 or Q0275 or YGL187C or YNL052W or YHR051W or YMR256C or YLR395C or YDL067C or YLR038C or YGL191W or BSU14920 or BSU14910 or BSU14900 or BSU14890 or HS00026 or HS00027 or HS00028 or HS05494 or HS11312 or HS06090 or HS03462 or HS05010 or HS09158 or HS03606 or HS05498 or HS05077 or HS11040 or HS08711 or G-12464 or G-12465 or G-12466

12. _RXN_2861_Meus
   2 Cytochromes-C-Oxidized [periplasm] + Methanol [periplasm] -> 2 a reduced c-type cytochrome [periplasm] + Formaldehyde [cytosol] + 2 PROTON cy [cytosol]
   Genes: G-2982 or G-2981 or G-2984 or G-2983 or G-2988 or G-2987

13. _METHANE_MONOOXYGENASE_RXN_Meus
   Methane [periplasm] + NADH [cytosol] + O2 [cytosol] + PROTON cy [cytosol] -> Methanol [cytosol] + NAD+ [cytosol] + H2O [cytosol]
   Genes: G-2923 or G-2922 or G-2921 or G-2924 or G-2925 or G-2926 or G-2932 or G-2931 or G-2930 or G-2929 or G-2928 or G-2927 Closed in the default model.

14. _RXN_19739_Meus
   3'-phosphoadenosine 5'-{3-[(3R)-4-({3-[(2-{[(2E)-4-carboxybut-2-enoyl]sulfanyl}ethyl)amino]-3-oxopropyl}amino)-3-hydroxy-2,2-dimethyl-4-oxobutyl] dihydrogen diphosphate} [cytosol] + PROTON cy [cytosol] + Sodium [cytosol] -> CO2 [cytosol] + Crotonoyl-CoA [cytosol] + Sodium [periplasm]
   Genes: G-637 or G-636 or G-635 or G-634

15. _NADH_DEHYDROG_A_RXN_Meus
   Ubiquinone [intramembrane] + NADH [cytosol] + 5 PROTON cy [cytosol] <-> NAD+ [cytosol] + Ubiquinol [intramembrane] + 4 PROTON pe [periplasm]
   Genes: AT4G20150 or AT2G31490 or AT2G27730 or AT2G42310 or AT3G57785 or AT5G63510 or AT3G48680 or AT1G47260 or AT5G66510 or AT3G47930 or ATMG00516 or ATMG01120 or ATMG00665 or ATMG00513 or ATMG00060 or ATMG00510 or AT1G49140 or ATMG00070 or AT5G52840 or AT3G08610 or AT2G47690 or AT4G16450 or AT2G02050 or AT3G12260 or AT3G03100 or AT2G33220 or AT5G67590 or AT5G11770 or AT1G79010 or AT4G02580 or AT2G20360 or AT5G08530 or AT5G37510 or SYNPCC7942_1743 or SYNPCC7942_1344 or SYNPCC7942_1182 or SYNPCC7942_1181 or SYNPCC7942_1982 or SYNPCC7942_2234 or SYNPCC7942_0413 or SYNPCC7942_1345 or SYNPCC7942_1346 or SYNPCC7942_1180 or SYNPCC7942_1415 or SYNPCC7942_1343 or SYNPCC7942_1976 or SYNPCC7942_1977 or SYNPCC7942_2092 or SYNPCC7942_2091 or SYNPCC7942_2093 or SYNPCC7942_2094 or HS08459 or HS11253 or HS09641 or HS03332 or HS03864 or HS07258 or HS09799 or HS09048 or G66-32694 or HS08339 or HS00422 or HS00036 or HS00035 or HS00034 or HS00033 or HS00032 or HS00031 or HS00030 or HS00112 or HS05364 or HS03370 or HS16402 or HS05385 or HS06589 or HS04297 or HS09632 or HS00037 or HS05206 or G66-33023 or HS10204 or HS05539 or HS04875 or HS14193 or HS06786 or HS07466 or HS09335 or HS01908 or HS09208 or HS06175 or HS00843 or HS04271 or HS01679 or HS09306 or HS03223 or HS07729 or EG12083 or EG12084 or EG12086 or EG11774 or EG12087 or EG12089 or EG12093 or EG11773 or EG12092 or EG12091 or EG12090 or EG12088 or EG12082

16. _ATP_cy_syn_Meus
   ADP [cytosol] + Phosphate [cytosol] + 4 PROTON pe [periplasm] -> ATP [cytosol] + H2O [cytosol] + 3 PROTON cy [cytosol]

17. _TRANS_RXN0_226_Meus
   PROTON pe [periplasm] + N-(N-acetyl-4-O-(2-(acetylamino)-2-deoxy-beta-D-glucopyranosyl)-1,6-anhydro-beta-muramoyl)-L-alanyl-D-gamma-glutamyl-(6R)-6-carboxy-L-lysyl-D-alanine [periplasm] <-> PROTON cy [cytosol] + N-(N-acetyl-4-O-(2-(acetylamino)-2-deoxy-beta-D-glucopyranosyl)-1,6-anhydro-beta-muramoyl)-L-alanyl-D-gamma-glutamyl-(6R)-6-carboxy-L-lysyl-D-alanine [cytosol]
   Genes: EG12183

18. _EX_Pi_Meus
   PROTON pe [periplasm] + Phosphate [extracellular] -> PROTON cy [cytosol] + Phosphate [cytosol]

19. _EX_FE_2_Meus
   Fe2+ [extracellular] + PROTON pe [periplasm] -> Fe2+ [cytosol] + PROTON cy [cytosol]

20. _EX_NA__Meus
   Sodium [extracellular] + PROTON pe [periplasm] -> Sodium [cytosol] + PROTON cy [cytosol]

21. _EX_MG_2_Meus
   Magnesium [extracellular] + PROTON pe [periplasm] -> Magnesium [cytosol] + PROTON cy [cytosol]

22. _EX_CO_2_Meus
   Co2+ [extracellular] + PROTON pe [periplasm] -> Co2+ [cytosol] + PROTON cy [cytosol]

23. _EX_CL__Meus
   Chloride [extracellular] + PROTON pe [periplasm] -> Chloride [cytosol] + PROTON cy [cytosol]

24. _SULFITE_DEHYDROGENASE_RXN_Meus
   2 Cytochromes-C-Oxidized [periplasm] + Sulfite [cytosol] + H2O [cytosol] -> 2 a reduced c-type cytochrome [periplasm] + 2 PROTON cy [cytosol] + Sulfate [cytosol]
   Genes: G-9518 or G-9517

25. _HAONITRO_RXN_Meus
   Hydroxylamine [cytosol] + H2O [cytosol] + 4 Cytochromes-C-Oxidized [periplasm] -> 4 a reduced c-type cytochrome [periplasm] + 5 PROTON cy [cytosol] + Nitrite [cytosol]
   Genes: G-17991 or G-3842 or G-3841 or G-15259 or G-15258 or G-2864

26. _TRANS_RXN0_239_Meus
   Nitrate [periplasm] + Nitrite [cytosol] <-> Nitrate [cytosol] + Nitrite [periplasm]
   Genes: EG10642 or EG12153

27. _RXN_11236_Meus
   Nitrate [cytosol] + Ubiquinol [intramembrane] -> Ubiquinone [intramembrane] + Nitrite [cytosol] + H2O [cytosol]
   Genes: G-252 or G-251 or G-10240 Closed in the default model.

28. _11022_RXN_Meus
   2 Cytochromes-C-Oxidized [periplasm] + Ubiquinol [intramembrane] -> Ubiquinone [intramembrane] + 2 a reduced c-type cytochrome [periplasm] + 4 PROTON pe [periplasm]
   Genes: GQT-5779 or GQT-5777 or GQT-5778 or GQT-5776 or AT3G02090 or AT1G51980 or AT5G13430 or AT3G27240 or ATMG00220 or G-15262 or G3O-31243 or HS00029 or HS11349 or HS09867 or HS00277 or HS06753 or HS10708 or HS08128 or HS09077 or HS15855 or HS05111

29. _EX_CH4_Meus
   Methane [extracellular] <-> Methane [periplasm]

30. _RXN_12219_Meus
   Methane [periplasm] + Ubiquinol [intramembrane] + O2 [cytosol] -> Ubiquinone [intramembrane] + Methanol [periplasm] + H2O [periplasm]
   Genes: G-2941 or G-2943 or G-2945 Closed in the default model.

31. _EX_METOH_1_Meus
   Methanol [periplasm] -> Methanol [cytosol]

32. _EX_METOH_Meus
   Methanol [extracellular] -> Methanol [periplasm]

33. _EX_O2_Meus
   O2 [extracellular] <-> O2 [cytosol]

34. _EX_NO3_1_Meus
   Nitrate [extracellular] <-> Nitrate [periplasm]

35. _EX_NO3_Meus
   Nitrate [periplasm] + ATP [cytosol] + H2O [cytosol] -> Nitrate [cytosol] + ADP [cytosol] + Phosphate [cytosol] + PROTON cy [cytosol]

36. _EX_SO4_Meus
   Sulfate [extracellular] + ATP [cytosol] + H2O [cytosol] -> Sulfate [cytosol] + ADP [cytosol] + Phosphate [cytosol] + PROTON cy [cytosol]

37. _DALA_Meus
   D-Alanine [periplasm] <-> D-Alanine [cytosol]

38. _starch_Meus
   cyclodextrin [extracellular] <-> cyclodextrin [cytosol]

39. _TRANS_RXN_161_Meus
   Hpr-pi-phospho-L-histidines [cytosol] + Galactitol [periplasm] -> Galactitol 1-phosphate [cytosol] + Hpr-Histidine [cytosol]
   Genes: EG12414 or EG12415 or EG12416

40. _RXN_18028_Meus
   Teichoic-P-Gro-Glc [cytosol] + ATP [cytosol] + H2O [cytosol] -> Teichoic-P-Gro-Glc [periplasm] + ADP [cytosol] + Phosphate [cytosol] + PROTON cy [cytosol]
   Genes: BSU35710 or BSU35700

41. _63216_RXN_Meus
   1-Phosphatidyl-2-O-D-Ala-Glycerol [periplasm] + Teichoic-P-Gro-Glc [periplasm] <-> 4-O-[{2-D-alanyl-(2R)-glycerophospho}n-((2R)-glycerylphospho)]-N-acetyl-beta-D-mannosaminyl-(1->4)-N-acetyl-alpha-D-glucosaminyl-diphospho-ditrans,octacis-undecaprenol [periplasm] + 1,2-diacyl-sn-glycero-3-phospho-(1'-sn-glycerol) [cytosol]
   Genes: BSU38510

42. _TEICHOICSYN8_RXN_Meus
   C6 [cytosol] + 4-O-[{2-D-alanyl-(2R)-glycerophospho}n-((2R)-glycerylphospho)]-N-acetyl-beta-D-mannosaminyl-(1->4)-N-acetyl-alpha-D-glucosaminyl-diphospho-ditrans,octacis-undecaprenol [periplasm] + H2O [periplasm] -> (2Z,6Z,10Z,14Z,18Z,22Z,26Z,30Z,34E,38E)-3,7,11,15,19,23,27,31,35,39,43-undecamethyltetratetraconta-2,6,10,14,18,22,26,30,34,38,42-undecaen-1-yl phosphate [cytosol] + Gro-P-Teichoic-peptidoglycan [periplasm] + 2 PROTON pe [periplasm] + Di trans poly cis Undecaprenyl diphosphate [periplasm]
   Genes: BSU35840 or BSU35650 or BSU35520

43. _RXN_18013_Meus
   D-Ala-DltC [cytosol] + 1,2-diacyl-sn-glycero-3-phospho-(1'-sn-glycerol) [cytosol] -> 1-Phosphatidyl-2-O-D-Ala-Glycerol [periplasm] + D-alanine-carrier-protein [cytosol]
   Genes: G-44675 or BSU38530 or G-44692 or G-44722

44. _RXN1G_474_Meus
   ATP [cytosol] + CPD1G-1354 [cytosol] + H2O [cytosol] -> ADP [cytosol] + CPD1G-1354 [periplasm] + Phosphate [cytosol] + PROTON cy [cytosol]
   Genes: G185E-5445

45. _RXN1G_473_Meus
   ATP [cytosol] + CPD1G-1353 [cytosol] + H2O [cytosol] -> ADP [cytosol] + CPD1G-1353 [periplasm] + Phosphate [cytosol] + PROTON cy [cytosol]
   Genes: G185E-5445

46. _RXN1G_472_Meus
   ATP [cytosol] + CPD1G-1346 [cytosol] + H2O [cytosol] -> ADP [cytosol] + CPD1G-1346 [periplasm] + Phosphate [cytosol] + PROTON cy [cytosol]
   Genes: G185E-5445

47. _RXN1G_470_Meus
   ATP [cytosol] + CPD1G-1345 [cytosol] + H2O [cytosol] -> ADP [cytosol] + CPD1G-1345 [periplasm] + Phosphate [cytosol] + PROTON cy [cytosol]
   Genes: G185E-5445

48. _RXN1G_137_Meus
   ATP [cytosol] + CPD1G-1344 [cytosol] + H2O [cytosol] -> ADP [cytosol] + CPD1G-1344 [periplasm] + Phosphate [cytosol] + PROTON cy [cytosol]
   Genes: G185E-5445

49. _EX_L_ALPHA_ALANINE_Meus
   L-ALPHA-ALANINE [extracellular] <-> L-Alanine [cytosol]

50. _EX_ARG_Meus
   ARG [extracellular] <-> L-Arginine [cytosol]

51. _EX_ASN_Meus
   ASN [extracellular] <-> L-Asparagine [cytosol]

52. _EX_L_ASPARTATE_Meus
   L-ASPARTATE [extracellular] <-> 1-deoxy-1-(N6-lysino)-D-fructose [cytosol]

53. _EX_CYS_Meus
   CYS [extracellular] <-> L-Cysteine [cytosol]

54. _EX_GLT_Meus
   GLT [extracellular] <-> L-Glutamate [cytosol]

55. _EX_GLN_Meus
   GLN [extracellular] <-> L-Glutamine [cytosol]

56. _EX_HIS_Meus
   HIS [extracellular] <-> L-Histidine [cytosol]

57. _EX_GLY_Meus
   GLY [extracellular] <-> Glycine [cytosol]

58. _GLY_Meus
   Glycine [cytosol] <-> Glycine [periplasm]

59. _EX_ILE_Meus
   ILE [extracellular] <-> L-Isoleucine [cytosol]

60. _EX_LEU_Meus
   LEU [extracellular] <-> L-Leucine [cytosol]

61. _EX_LYS_Meus
   LYS [extracellular] <-> L-Lysine [cytosol]

62. _EX_PHE_Meus
   PHE [extracellular] <-> L-Phenylalanine [cytosol]

63. _EX_PRO_Meus
   PRO [extracellular] <-> L-Proline [cytosol]

64. _EX_SER_Meus
   SER [extracellular] <-> L-Serine [cytosol]

65. _EX_THR_Meus
   THR [extracellular] <-> L-Threonine [cytosol]

66. _EX_TRP_Meus
   TRP [extracellular] <-> L-Tryptophan [cytosol]

67. _EX_TYR_Meus
   TYR [extracellular] <-> L-Tyrosine [cytosol]

68. _EX_VAL_Meus
   VAL [extracellular] <-> L-Valine [cytosol]

69. _EX_RIBOSE_5P_Meus
   RIBOSE-5P [extracellular] <-> D-Ribose 5-phosphate [cytosol]

70. _EX_FRUCTOSE_16_DIPHOSPHATE_Meus
   FRUCTOSE-16-DIPHOSPHATE [extracellular] <-> 1,6-di-O-phosphono-beta-D-fructofuranose [cytosol]

71. _EX_FRUCTOSE_6P_Meus
   FRUCTOSE-6P [extracellular] <-> Beta-D-Fructose 6-phosphate [cytosol]

72. _EX_GAP_Meus
   GAP [extracellular] <-> Glyceraldehyde 3-phosphate [cytosol]

73. _EX_CPD_2961_Meus
   CPD-2961 [extracellular] <-> 6-Phospho-D-gluconate [cytosol]

74. _EX_2_KETO_3_DEOXY_6_P_GLUCONATE_Meus
   2-KETO-3-DEOXY-6-P-GLUCONATE [extracellular] <-> 2-Dehydro-3-deoxy-D-gluconate 6-phosphate [cytosol]

75. _EX_G3P_Meus
   G3P [extracellular] <-> 3-Phospho-D-glycerate [cytosol]

76. _EX_PHOSPHO_ENOL_PYRUVATE_Meus
   PHOSPHO-ENOL-PYRUVATE [extracellular] <-> Phosphoenolpyruvate [cytosol]

77. _EX_ACETYL_COA_Meus
   ACETYL-COA [extracellular] <-> Acetyl-CoA [cytosol]

78. _EX_SUC_Meus
   SUC [extracellular] <-> Succinate [cytosol]

79. _R601_RXN_Meus
   Fumarate [cytosol] + Menaquinol [intramembrane] <-> Menaquinone [intramembrane] + Succinate [cytosol]
   Genes: EG10330 or EG10331 or EG10332 or EG10333 or HP0193 or HP0192 or HP0191

80. _RXNI_3_Meus
   L-Malate [cytosol] + Menaquinone [intramembrane] -> Menaquinol [intramembrane] + Oxaloacetate [cytosol]
   Genes: HP0086

81. _EX_Menaquinols_Meus
   Menaquinols [extracellular] <-> Menaquinol [intramembrane]

82. _RXN0_6259_Meus
   3 Menaquinone [intramembrane] + Protoporphyrinogen IX [cytosol] -> Protoporphyrin [cytosol] + 3 Menaquinol [intramembrane]
   Genes: EG11485

83. _SUCCINATE_DEHYDROGENASE_UBIQUINONE_RXN_Meus
   Succinate [cytosol] + Ubiquinone [intramembrane] -> Ubiquinol [intramembrane] + Fumarate [cytosol]
   Genes: EG10934 or EG10933 or EG10932 or EG10931 or YDR178W or YKL141W or YKL148C or YLL041C or HS04095 or HS01106 or HS07690 or HS07014 or AT5G66760 or AT5G40650 or AT5G09600 or AT4G32210 or AT2G46505 or AT1G47420 or AT1G08480 or AT5G62575 or AT3G47833 or AT2G46390

84. _EX_FUM_Meus
   FUM [extracellular] <-> Fumarate [cytosol]

85. _EX_MAL_Meus
   MAL [extracellular] <-> L-Malate [cytosol]

86. _MALATE_DEHYDROGENASE_ACCEPTOR_RXN_Meus
   L-Malate [cytosol] + Ubiquinone [intramembrane] -> Ubiquinol [intramembrane] + Oxaloacetate [cytosol]
   Genes: EG12069

87. _EX_CIT_Meus
   CIT [extracellular] <-> Citrate [cytosol]

88. _EX_GLYCERATE_Meus
   GLYCERATE [extracellular] <-> (R)-Glycerate [cytosol]

89. _EX_PPI_Meus
   PPI [extracellular] <-> Diphosphate [cytosol]

90. _EX_THIAMINE_PYROPHOSPHATE_Meus
   THIAMINE-PYROPHOSPHATE [extracellular] <-> Thiamine diphosphate [cytosol]

91. _EX_RIBOFLAVIN_Meus
   RIBOFLAVIN [extracellular] <-> Riboflavin [cytosol]

92. _EX_ADENOSYLCOBALAMIN_Meus
   ADENOSYLCOBALAMIN [extracellular] <-> Adenosylcobalamin [cytosol]

93. _EX_Ubiquinols_Meus
   Ubiquinols [extracellular] <-> Ubiquinol [intramembrane]

94. _EX_CO_A_Meus
   CO-A [extracellular] <-> CoA [cytosol]

95. _EX_FMN_Meus
   FMN [extracellular] <-> FMN [cytosol]

96. _EX_10_FORMYL_THF_Meus
   10-FORMYL-THF [extracellular] <-> 10-Formyltetrahydrofolate [cytosol]

97. _EX_FAD_Meus
   FAD [extracellular] <-> FAD [cytosol]

98. _EX_GLUTATHIONE_Meus
   GLUTATHIONE [extracellular] <-> Reduced glutathione [cytosol]

99. _EX_2_OCTAPRENYLPHENOL_Meus
   2-OCTAPRENYLPHENOL [extracellular] <-> 2-Octaprenylphenol [cytosol]

100. _EX_METHYLENE_THF_Meus
   METHYLENE-THF [extracellular] <-> 5,10-Methylenetetrahydrofolate [cytosol]

101. _EX_PYRIDOXAL_PHOSPHATE_Meus
   PYRIDOXAL_PHOSPHATE [extracellular] <-> Pyridoxal 5'-phosphate [cytosol]

102. _EX_S_ADENOSYLMETHIONINE_Meus
   S-ADENOSYLMETHIONINE [extracellular] <-> (S)-S-adenosyl-L-methionine [cytosol]

103. _ADOMET_DMK_METHYLTRANSFER_RXN_Meus
   2-Demethylmenaquinol 8 [cytosol] + (S)-S-adenosyl-L-methionine [cytosol] -> S-Adenosyl-L-homocysteine [cytosol] + PROTON cy [cytosol] + Menaquinol [intramembrane]
   Genes: EG11473

104. _DHHB_MELTRANSFER_RXN_Meus
   2-Octaprenyl-3-methyl-5-hydroxy-6-methoxy-1,4-benzoquinol [cytosol] + (S)-S-adenosyl-L-methionine [cytosol] -> S-Adenosyl-L-homocysteine [cytosol] + Ubiquinol [intramembrane] + PROTON cy [cytosol]

105. _EX_THF_Meus
   THF [extracellular] <-> 5,6,7,8-Tetrahydrofolate [cytosol]

106. _EX_PROTOHEME_Meus
   PROTOHEME [extracellular] <-> Protoheme [cytosol]

107. _EX_GDP_MANNOSE_Meus
   GDP-MANNOSE [extracellular] <-> GDP-D-mannose [cytosol]

108. _EX_Glycogens_Meus
   Glycogens [extracellular] <-> Glycogen [cytosol]

109. _EX_SUCROSE_Meus
   SUCROSE [extracellular] <-> Sucrose [cytosol]

110. _EX_NITROGEN_MOLECULE_Meus
   NITROGEN-MOLECULE [extracellular] <-> Nitrogen [periplasm]

111. _EX_HYDROGEN_MOLECULE_Meus
   HYDROGEN-MOLECULE [extracellular] <-> H2 [cytosol]

112. _EX_ETOH_Meus
   ETOH [extracellular] <-> Ethanol [cytosol]

113. _EX_PROPIONATE_Meus
   PROPIONATE [extracellular] <-> CH3-CH2-COO(-) [cytosol]

114. _EX_PROPANE_1_2_DIOL_Meus
   PROPANE-1-2-DIOL [extracellular] <-> (S)-Propane-1,2-diol [cytosol]

115. _EX_CPD_10353_Meus
   CPD-10353 [extracellular] <-> R Acetoin [cytosol]

116. _EX_BUTANEDIOL_Meus
   BUTANEDIOL [extracellular] <-> (2R,3R)-butane-2,3-diol [cytosol]

117. _EX_FORMATE_Meus
   FORMATE [extracellular] <-> Formate [cytosol]

118. _EX_CARBON_DIOXIDE_Meus
   CARBON-DIOXIDE [extracellular] <-> CO2 [cytosol]

119. _EX_ACET_Meus
   ACET [extracellular] <-> Acetate [cytosol]

120. _EX_CARBON_MONOXIDE_Meus
   CARBON-MONOXIDE [extracellular] <-> Carbon monoxide [cytosol]

121. _EX_PUTRESCINE_Meus
   PUTRESCINE [extracellular] <-> Putrescine [cytosol]

122. _EX_Poly_Hydroxybutyrate_Meus
   Poly-Hydroxybutyrate [extracellular] <-> PHB [cytosol]

Genes: EG11528, EG10748, EG10605, G7322, G7668, BSU38510, G-2941, G-2943, G-2945, G-2982, G-2981, G-2984, G-2983, G-2988, G-2987, G-9518, G-9517, G1G01-4212, G1G01-4213, G-9553, G-9552, HP0086, BSU35840, BSU35650, BSU35520, EG11473, G-2923, G-2922, G-2921, G-2924, G-2925, G-2926, G-2932, G-2931, G-2930, G-2929, G-2928, G-2927, EG12069, EG10807, AT5G23300, EG11963, EG11485, G-17991, G-3842, G-3841, G-15259, G-15258, G-2864, EG10330, EG10331, EG10332, EG10333, HP0193, HP0192, HP0191, EG10369, G-252, G-251, G-10240, G-637, G-636, G-635, G-634, GQT-5779, GQT-5777, GQT-5778, GQT-5776, AT3G02090, AT1G51980, AT5G13430, AT3G27240, ATMG00220, G-15262, G3O-31243, HS00029, HS11349, HS09867, HS00277, HS06753, HS10708, HS08128, HS09077, HS15855, HS05111, EG10934, EG10933, EG10932, EG10931, YDR178W, YKL141W, YKL148C, YLL041C, HS04095, HS01106, HS07690, HS07014, AT5G66760, AT5G40650, AT5G09600, AT4G32210, AT2G46505, AT1G47420, AT1G08480, AT5G62575, AT3G47833, AT2G46390, G-80517, G-80518, G-80513, G-80514, G-80515, G-80516, AT4G37830, AT2G47380, AT3G15640, AT1G80230, ATMG00730, ATMG00160, ATMG01360, Q0045, Q0250, Q0275, YGL187C, YNL052W, YHR051W, YMR256C, YLR395C, YDL067C, YLR038C, YGL191W, BSU14920, BSU14910, BSU14900, BSU14890, HS00026, HS00027, HS00028, HS05494, HS11312, HS06090, HS03462, HS05010, HS09158, HS03606, HS05498, HS05077, HS11040, HS08711, G-12464, G-12465, G-12466, AT4G20150, AT2G31490, AT2G27730, AT2G42310, AT3G57785, AT5G63510, AT3G48680, AT1G47260, AT5G66510, AT3G47930, ATMG00516, ATMG01120, ATMG00665, ATMG00513, ATMG00060, ATMG00510, AT1G49140, ATMG00070, AT5G52840, AT3G08610, AT2G47690, AT4G16450, AT2G02050, AT3G12260, AT3G03100, AT2G33220, AT5G67590, AT5G11770, AT1G79010, AT4G02580, AT2G20360, AT5G08530, AT5G37510, SYNPCC7942_1743, SYNPCC7942_1344, SYNPCC7942_1182, SYNPCC7942_1181, SYNPCC7942_1982, SYNPCC7942_2234, SYNPCC7942_0413, SYNPCC7942_1345, SYNPCC7942_1346, SYNPCC7942_1180, SYNPCC7942_1415, SYNPCC7942_1343, SYNPCC7942_1976, SYNPCC7942_1977, SYNPCC7942_2092, SYNPCC7942_2091, SYNPCC7942_2093, SYNPCC7942_2094, HS08459, HS11253, HS09641, HS03332, HS03864, HS07258, HS09799, HS09048, G66-32694, HS08339, HS00422, HS00036, HS00035, HS00034, HS00033, HS00032, HS00031, HS00030, HS00112, HS05364, HS03370, HS16402, HS05385, HS06589, HS04297, HS09632, HS00037, HS05206, G66-33023, HS10204, HS05539, HS04875, HS14193, HS06786, HS07466, HS09335, HS01908, HS09208, HS06175, HS00843, HS04271, HS01679, HS09306, HS03223, HS07729, EG12083, EG12084, EG12086, EG11774, EG12087, EG12089, EG12093, EG11773, EG12092, EG12091, EG12090, EG12088, EG12082, HS10326, EG12183, EG12414, EG12415, EG12416, EG10642, EG12153, BSU35710, BSU35700, G185E-5445, G-44675, BSU38530, G-44692, G-44722

Subsystem: Transport